Propanoate metabolism in Vibrio parahaemolyticus serotype O3:K6 (strain RIMD 2210633)
Subsystem of Path2Models BMID000000141170, a genome-scale metabolic model of Vibrio parahaemolyticus serotype O3:K6 (strain RIMD 2210633). It holds 23 reactions and 36 genes.
The model assigns no subsystems; reactions are grouped by the KEGG pathway of their KEGG reaction, so a group may be only a fragment of its pathway. Arrows are two-way because the pipeline did not curate directions.

- CoA + acetoacetyl-CoA(4-) ⇌ 2 acetyl-CoA(4-) in the intracellular. Acetyl-CoA:acetyl-CoA C-acetyltransferase (EC 2.3.1.16, 2.3.1.9), encoded by VP_RS18180 or VP_RS20550 or VP_RS20940.
- CoA + 3-oxopropanoate + NAD(+) ⇌ NADH(2-) + CO(2) + acetyl-CoA(4-) in the intracellular. 3-Oxopropanoate:NAD+ oxidoreductase (decarboxylating, CoA-acetylating) (EC 1.2.1.-, 1.2.1.18, 1.2.1.27), encoded by VP_RS18185 or VP_RS20545 or MetaCyc_GHK4_3854_MONOMER.
- CO(2) + acetyl-CoA(4-) + NADPH ⇌ CoA + 3-oxopropanoate + NADP(+) in the intracellular. 3-Oxopropanoate:NADP+ oxidoreductase (decarboxylating, CoA-acetylating) (EC 1.2.1.-, 1.2.1.18), encoded by VP_RS18185 or VP_RS20545.
- 3-oxopropanoate + L-glutamate ⇌ beta-alanine zwitterion + 2-oxoglutarate in the intracellular. beta-alanine:2-oxoglutarate aminotransferase (EC 2.6.1.19, 2.6.1.55), encoded by gabT or VP_RS16405 or MetaCyc_GHK4_1822_MONOMER or MetaCyc_GHK4_3466_MONOMER.
- 3-oxopropanoate + L-alanine zwitterion ⇌ beta-alanine zwitterion + pyruvate in the intracellular. L-Alanine:3-oxopropanoate aminotransferase (EC 2.6.1.18), encoded by gabT or VP_RS16405.
- pyruvate + succinate(2-) ⇌ (2S,3R)-3-hydroxybutane-1,2,3-tricarboxylate in the intracellular. (2S,3R)-3-hydroxybutane-1,2,3-tricarboxylate pyruvate-lyase (succinate-forming) (EC 4.1.3.30), encoded by prpB or MetaCyc_GHK4_1699_MONOMER.
- (2S,3R)-3-hydroxybutane-1,2,3-tricarboxylate ⇌ (Z)-but-2-ene-1,2,3-tricarboxylate + H2O in the intracellular. (2S,3R)-3-Hydroxybutane-1,2,3-tricarboxylate hydro-lyase (EC 4.2.1.99), encoded by acnB.
- H(+) + malonyl-CoA(5-) + NADPH ⇌ CoA + 3-oxopropanoate + NADP(+) in the intracellular. 3-oxopropanoate:NADP+ oxidoreductase (CoA-malonylating) (EC 1.2.1.-, 1.2.1.18, 1.2.1.75), encoded by VP_RS18185 or VP_RS20545.
- H(+) + malonyl-CoA(5-) + ADP + phosphate ⇌ acetyl-CoA(4-) + ATP + bicarbonate in the intracellular. Acetyl-CoA:carbon-dioxide ligase (ADP-forming) (EC 6.4.1.2), encoded by accD or accA or accB or accC or accD.
- CoA + NAD(+) + (S)-methylmalonate semialdehyde ⇌ NADH(2-) + CO(2) + propionyl-CoA(4-) in the intracellular. (S)-Methylmalonate semialdehyde:NAD+ oxidoreductase (CoA-propanoylating) (EC 1.2.1.27), encoded by VP_RS18185 or VP_RS20545.
- H(+) + NADH(2-) + (R)-methylmalonyl-CoA(5-) ⇌ CoA + NAD(+) + (S)-methylmalonate semialdehyde in the intracellular. 3-Oxopropanoate:NAD+ oxidoreductase (decarboxylating, CoA-acetylating) (EC 1.2.1.18), encoded by VP_RS18185 or VP_RS20545.
- H(+) + NADH(2-) + 2-oxobutanoate ⇌ 2-hydroxybutyrate + NAD(+) in the intracellular. 2-Hydroxybutyrate:NAD+ oxidoreductase (EC 1.1.1.27), encoded by VP_RS15990.
- H(+) + NADH(2-) + propanal ⇌ propan-1-ol + NAD(+) in the intracellular. Propane-1,3-diol:NAD+ 1-oxidoreductase (EC 1.1.1.1, 1.1.1.202), encoded by MetaCyc_GHK4_3294_MONOMER or MetaCyc_GHK4_3798_MONOMER or MetaCyc_GHK4_1476_MONOMER or MetaCyc_GHK4_2177_MONOMER.
- CoA + propanoyl phosphate ⇌ propionyl-CoA(4-) + phosphate in the intracellular. propanoyl-CoA:phosphate propanoyltransferase (EC 2.3.1.8, 2.3.1.n10), encoded by pta.
- formate + propionyl-CoA(4-) ⇌ CoA + 2-oxobutanoate in the intracellular. propanoyl-CoA:formate C-propanoyltransferase (EC 2.3.1.54), encoded by pflB or VP_RS22655.
- H(+) + AMP + propionyl-CoA(4-) ⇌ CoA + propanoyl-AMP(1-) in the intracellular. Propionyladenylate:CoA propionyltransferase (EC 6.2.1.1, 6.2.1.17), encoded by VP_RS07915 or acs.
- H(+) + ATP + propionate ⇌ diphosphate(3-) + propanoyl-AMP(1-) in the intracellular. ATP:propanoate adenylyltransferase (EC 2.8.3.1, 6.2.1.1, 6.2.1.17), encoded by VP_RS07915 or acs.
- H2O + oxaloacetate + propionyl-CoA(4-) ⇌ H(+) + (2R,3S)-2-methylcitrate + CoA in the intracellular. propanoyl-CoA:oxaloacetate C-propanoyltransferase (thioester-hydrolysing, 1-carboxyethyl-forming) (EC 2.3.3.5, 4.1.3.31), encoded by prpC.
- H2O + acryloyl-CoA(4-) ⇌ 3-hydroxypropanoyl-CoA(4-) in the intracellular. 3-Hydroxypropionyl-CoA hydro-lyase (EC 4.2.1.116, 4.2.1.17), encoded by fadB or fadJ.
- methylglyoxal + phosphate ⇌ glycerone phosphate in the intracellular. glycerone-phosphate phosphate-lyase (methylglyoxal-forming) (EC 4.2.3.3), encoded by VP_RS18415 or MetaCyc_GHK4_3906_MONOMER.
- ATP + propionate ⇌ propanoyl phosphate + ADP in the intracellular. ATP:propanoate phosphotransferase (EC 2.7.2.1, 2.7.2.15), encoded by VP_RS10125 or VP_RS18135.
- ADP + phosphate + succinyl-CoA(5-) ⇌ CoA + succinate(2-) + ATP in the intracellular. Succinate:CoA ligase (ADP-forming) (EC 6.2.1.4, 6.2.1.5), encoded by sucC or sucD.
- H(+) + CoA + succinate(2-) + GTP ⇌ GDP(2-) + phosphate + succinyl-CoA(5-) in the intracellular. Succinate:CoA ligase (GDP-forming) (EC 6.2.1.4), encoded by sucC or sucD.